Cholesterol metabolism in Enterococcus faecalis 7430416 3
Subsystem of AGORA2 Enterococcus faecalis 7430416 3, a genome-scale metabolic model of Enterococcus faecalis 7430416 3, version 2.01. It holds 4 reactions and 5 genes.

1. Dimethylallyltranstransferase (DMATT), EC 2.5.1.1
   Dimethylallyl diphosphate + Isopentenyl diphosphate → Geranyl diphosphate + Diphosphate  (cytosol)
   Genes: unknown gene and QA9_RS08005 and unknown genes
   Rhea 22411; KEGG R01658; MetaNetX MNXR97512

2. Geranyltranstransferase (GRTT), EC 2.5.1.10
   Geranyl diphosphate + Isopentenyl diphosphate → Farnesyl diphosphate + Diphosphate  (cytosol)
   Genes: QA9_RS08005 and unknown genes
   Rhea 19364; KEGG R02003; MetaNetX MNXR99634

3. Farnesyltranstransferase (FRTT), EC 2.5.1.29
   Farnesyl diphosphate + Isopentenyl diphosphate → 2-trans,6-trans,10-trans-geranylgeranyl diphosphate(3-) + Diphosphate  (cytosol)
   Genes: (QA9_RS10085 or QA9_RS14700) or QA9_RS14695
   MetaNetX MNXR55435

4. Farnesyltranstransferase (Trans, Trans, Cis-Geranylgeranyl Diphosphate-Generating) (FT), EC 2.5.1.-
   Farnesyl diphosphate + Isopentenyl diphosphate → Diphosphate + trans,trans,cis-Geranylgeranyl diphosphate  (cytosol)
   Genes: QA9_RS11410
   MetaNetX MNXR99666